SRR9221997.asm1 (Gibbons-Lab/2021_microbiome_course_data), a genome-scale metabolic model of an organism or community that the file does not name: subsystems with one or two reactions
The model file names no subsystems; reactions are grouped by the subsystem or pathway that their identifiers have in BiGG, VMH, KEGG or MetaCyc, so a group may be only a fragment of its pathway.

PHAs Metabolism
- (R)-3-Hydroxyoctanoyl-[acyl-carrier protein] + CoA <=> Acyl carrier protein + (R)-Hydroxyoctanoyl-CoA in the cytosol. 3 Hydroxyacyl ACPCoA Transacylase, no gene assigned.
- 3-Oxooctanoyl-CoA + H+ + NADPH <=> (R)-Hydroxyoctanoyl-CoA + NADP+ in the cytosol. 3R  3 Hydroxyacyl CoANADP oxidoreductase (EC 1.1.1.36), no gene assigned.

Urea cycle and metabolism of amino groups
- 4-Aminobutanal + H2O + NADP+ <=> 4-Aminobutanoate + 2 H+ + NADPH in the cytosol. 4-Aminobutyraldehyde:NAD+ oxidoreductase (EC 1.2.1.3), encoded by k141_106_41 or k141_106_8.

PHB byosynthesis
- Acetoacetyl-CoA + H+ + NADPH <=> (R)-3-Hydroxybutyryl-CoA + NADP+ in the cytosol. Acetoacetyl CoA reductase (EC 1.1.1.36), encoded by k141_139_25.

Aminosugars metabolism
- N-Acetyl-D-glucosamine 6-phosphate <=> N-Acetyl-D-glucosamine 1-phosphate in the cytosol. Phosphoacetylglucosamine mutase (EC 5.4.2.3), encoded by k141_56_10.

Riboflavin metabolism
- FMN C17H19N4O9P + H2O => Phosphate + Riboflavin C17H20N4O6 in the cytosol. Acid phosphatase (FMN) (EC 3.1.3.102, 3.1.3.2), encoded by k141_156_42 or k141_183_49.

Selenoamino acid metabolism
- O-Acetyl-L-serine + Selenide => Acetate + Selenocysteine in the cytosol. O3-Acetyl-L-serine acetate-lyase (adding hydrogen sulfide), cytosol (EC 2.5.1.47), encoded by k141_95_10.
- NADPH + Selenocysteine => L-Alanine + NADP+ + Selenide in the cytosol. Selenocysteine lyase (nadph), encoded by k141_47_16.

Pyruvate Met
- Acetyl phosphate + H2O => Acetate + H+ + Phosphate in the cytosol. Acylphosphatase (2) (EC 3.6.1.7), encoded by k141_87_42.

Coenzymes and prosthetic groups
- 5-amino-1-(5-phospho-D-ribosyl)imidazole + H2O => 4-Amino-5-hydroxymethyl-2-methylpyrimidine + Glycolaldehyde + 0.5 O2 + Phosphate in the cytosol. 4 amino 5 hydroxymethyl 2 methylpyrimidine synthetase, encoded by k141_64_6.

Amino acid metabolism: Cysteine and Methionine metabolism
- O Acetyl L homoserine + Hydrogen sulfide => Acetate + L-Homocysteine + H+ in the cytosol. O-aceytlhomoserine thiol lyase, encoded by k141_106_44.

IMP Biosynthesis
- 5-amino-1-(5-phospho-D-ribosyl)imidazole + CO2 <=> 5-amino-1-(5-phospho-D-ribosyl)imidazole-4-carboxylate + H+ in the cytosol. Phosphoribosylaminoimidazole carboxylase (EC 4.1.1.21), encoded by k141_42_28 or k141_42_29 or (k141_42_28 and k141_42_29).

Glycerolipid metabolism
- D-Glyceraldehyde + H+ + NADPH <=> Glycerol + NADP+ in the cytosol. Alcohol dehydrogenase  glycerol  NADP (EC 1.1.1.2, 1.1.1.21, 1.1.1.372, 1.1.1.72), encoded by k141_143_19 or k141_81_15.
- D-Glyceraldehyde + H2O + NAD+ => (R)-Glycerate + 2 H+ + NADH in the cytosol. D-Glyceraldehyde dehydrogenase (EC 1.2.1.3), encoded by k141_106_41 or k141_106_8.

Sulfur metabolism
- Aminoacetaldehyde + H2O + NAD+ <=> Glycine + 2 H+ + NADH in the cytosol. Aminoacetaldehyde oxidation, encoded by k141_106_8.
- Adenosine 5'-phosphosulfate + Reduced thioredoxin => AMP + 2 H+ + Sulfite + Oxidized thioredoxin in the cytosol. Adenosine 5'-phosphosulfate reductase; (EC 1.8.4.10), encoded by k141_139_6 or k141_31_8.

Other Amino Acid Metabolism
- Acetamide + H2O => Acetate + Ammonium in the cytosol. Amidase (EC 3.5.1.4), encoded by k141_106_30 or k141_161_49.
- Choline + NAD+ => Betaine aldehyde + H+ + NADH in the cytosol. Choline dehydrogenase (EC 1.1.1.1), encoded by k141_81_15.

Alanine, aspartate and glutamate metabolism
- Acetamide + H2O => Acetate + Ammonium in the cytosol. Acetamidase (EC 3.5.1.4), encoded by k141_106_30.

Propanoate metabolism
- ATP + Propionate (n-C3:0) <=> Propionyladenylate + Diphosphate in the cytosol. APAT_1, encoded by k141_106_10.
- CoA + Propionyladenylate <=> AMP + Propanoyl-CoA in the cytosol. PACPT_1, encoded by k141_106_10.

Cofactor and Prosthetic Group Biosynthesis, Pantothenate and CoA Biosynthesis
- ATP + H+ + Pantetheine 4'-phosphate => Dephospho-CoA + Diphosphate in the cytosol. ATP:pantetheine-4'-phosphate adenylyltransferase (EC 2.7.7.3), encoded by k141_46_67.

Pentose and glucuronate interconversions
- L-Arabinose + H+ + NADPH => L Arabinitol + NADP+ in the cytosol. Arabinose reductase (EC 1.1.1.2, 1.1.1.21), encoded by k141_112_40 or k141_143_19.

ARG transport
- L-Arginine [extracellular space] + Ornithine [cytosol] <=> L-Arginine [cytosol] + Ornithine [extracellular space]. Arginine/ornithine antiporter, encoded by k141_56_18.

Glycine, serine and threonine metabolism
- Choline + NADP+ => Betaine aldehyde + H+ + NADPH in the cytosol. CHOLD3, encoded by k141_81_15.
- Betaine aldehyde + H2O + NAD+ => Glycine betaine + 2 H+ + NADH in the cytosol. Betaine-aldehyde dehydrogenase (EC 1.2.1.8), encoded by k141_106_8.

Membrane bioenergetics
- 2 H+ [cytosol] + Menaquinol 7 [cytosol] + 0.5 O2 [cytosol] => H2O [cytosol] + 2 H+ [extracellular space] + Menaquinone 7 [cytosol]. Menaquinol oxidase  71 protons, encoded by k141_138_4.
- FMN C17H19N4O9P + H+ + NADPH => Flavin mononucleotide reduced C17H21N4O9P + NADP+ in the cytosol. FMN reductase  NADPH dependent, encoded by k141_24_5.

One carbon pool by folate
- 7,8-Dihydrofolate + H+ + NADH => NAD+ + 5,6,7,8-Tetrahydrofolate in the cytosol. Dihydrofolate reductase (NAD+) (EC 1.5.1.3), encoded by k141_183_88.
- N1-(5-Phospho-D-ribosyl)glycinamide + H2O + 5,10-Methenyltetrahydrofolate => N2-Formyl-N1-(5-phospho-D-ribosyl)glycinamide + 2 H+ + 5,6,7,8-Tetrahydrofolate in the cytosol. FGFT_1, encoded by k141_42_17.

Pyrimidine Biosynthesis
- NADH + Orotate + H+ => (S)-Dihydroorotate + NAD+ in the cytosol. Dihydoorotic acid dehydrogenase (EC 1.3.1.14), encoded by k141_183_36.

Pyrimidine metabolism (De novo)
- N-Carbamoyl-L-aspartate + H+ <=> (S)-Dihydroorotate + H2O in the cytosol. DHR_1, no gene assigned.

Methionine Salvage
- 2,3-diketo-5-methylthio-1-phosphopentane + H2O => 1,2-Dihydroxy-5-(methylthio)pent-1-en-3-one + Phosphate in the cytosol. Enolase-phosphatase E1 (EC 3.1.3.77), no gene assigned.

Fatty Acid Degradation
- ATP + CoA + Tetradecanoate (n-C14:0) => AMP + Diphosphate + Tetradecanoyl-CoA (n-C14:0CoA) in the cytosol. Fatty acid  CoA ligase  tetradecanoate, encoded by k141_106_10.

Transport, solvent extrusion
- Formaldehyde [cytosol] + H+ [periplasm] => Formaldehyde [periplasm] + H+ [cytosol]. Formaldehyde extrusion  pp, encoded by k141_143_20.
- ATP [cytosol] + H2O [cytosol] + Phenylethyl alcohol [cytosol] => ADP [cytosol] + H+ [cytosol] + Phenylethyl alcohol [extracellular space] + Phosphate [cytosol]. Phenylethanol extrusiont via ABC system, encoded by k141_20_6.

Methane metabolism
- Formate + NAD+ => CO2 + NADH in the cytosol. Formate dehydrogenase (EC 1.2.1.2), encoded by k141_116_67.

Phosphate and sulfur
- Flavin mononucleotide reduced C17H21N4O9P + Methanesulfonate + O2 => Formaldehyde + FMN C17H19N4O9P + H2O + H+ + Sulfite in the cytosol. FmnRD dependent monooxygenase  methanesulfonate, no gene assigned.
- 3 H2O + Hydrogen sulfide + 3 NADP+ <=> 5 H+ + 3 NADPH + Sulfite in the cytosol. Sulfite reductase  NADPH2 (EC 1.8.1.2), no gene assigned.

Cholesterol metabolism
- Farnesyl diphosphate + Isopentenyl diphosphate => Geranylgeranyl diphosphate + Diphosphate in the cytosol. Farnesyltranstransferase (EC 2.5.1.29), encoded by k141_116_27 or k141_116_48.
- Acetoacetyl-CoA + Acetyl-CoA + H2O => CoA + H+ + Hydroxymethylglutaryl CoA in the cytosol. Hydroxymethylglutaryl CoA synthase (EC 2.3.3.10), encoded by k141_87_41.

Lysine degradation
- Glutaryl-CoA mitochondria <=> Crotonoyl-CoA + CO2 + H+ in the cytosol. GCDH, no gene assigned.

Alternate Carbon and Nitrogen source, Amines and Polyamines Metabolism
- Gamma-glutamyl-gamma-butyraldehyde + H2O + NAD+ <=> Gamma-glutamyl-gamma aminobutyric acid + 2 H+ + NADH in the cytosol. Gamma glutamyl gamma aminobutyric acid dehydrogenase, no gene assigned.

Glyoxylate Metabolism
- ATP + (R)-Glycerate => 3-Phospho-D-glycerate + ADP + H+ in the cytosol. Glycerate kinase (EC 2.7.1.31), encoded by k141_161_3.

Calvin cycle/Pentose phosphate pathway
- (R)-S-Lactoylglutathione <=> Reduced glutathione + Methylglyoxal in the cytosol. Glyoxalase I; Ni-dependent (EC 4.4.1.5), no gene assigned.
- D-Fructose 6-phosphate + Phosphate => Acetyl phosphate + D-Erythrose 4-phosphate + H2O in the cytosol. Phosphoketolase (fructose-6-phosphate utilizing), encoded by k141_100_14.

Glutathione metabolism
- 2 Reduced glutathione + Hydrogen peroxide => Oxidized glutathione + 2 H2O in the cytosol. Glutathione peridoxase (EC 1.11.1.9), encoded by k141_25_12.

Hydrogen production
- H+ + NADPH <=> Hydrogen + NADP+ in the cytosol. Bidirectional [NiFe] Hydrogenase (EC 1.12.1.3, 1.12.1.5), no gene assigned.

Sulfite metabolism
- Mercaptopyruvate + Sulfite => Pyruvate + Thiosulfate in the cytosol. 3-Mercaptopyruvate:Cyanide Sulfurtransferase, no gene assigned.

Energy Metabolism
- Hydrogen [cytosol] + 2 H+ [cytosol] + Menaquinone 8 [cytosol] => 2 H+ [extracellular space] + Menaquinol 8 [cytosol]. Hydrogenase (menaquinone8: 2 protons), encoded by k141_56_27.

Citrate cycle (TCA cycle)
- Isocitrate + NAD+ <=> 2-Oxoglutarate + CO2 + NADH in the cytosol. Isocitrate dehydrogenase (NAD) (EC 1.1.1.286, 1.1.1.41), encoded by k141_142_4.

Lipids
- Acetyl-CoA + 17 H+ + 6 Malonyl CoA + 12 NADPH => 6 CO2 + 7 CoA + 5 H2O + 12 NADP+ + Tetradecanoate (n-C14:0) in the cytosol. B-ketoacyl synthetase (n-C14:0) (EC 2.3.1.41), encoded by (k141_139_18 and k141_139_24 and k141_139_25 and k141_139_28) or (k141_139_22 and k141_139_24 and k141_139_25 and k141_139_28).

Fatty acid elongation
- Acetyl-CoA + 20 H+ + 7 Malonyl CoA + 14 NADPH => 7 CO2 + 8 CoA + 6 H2O + Hexadecanoate (n-C16:0) + 14 NADP+ in the cytosol. B-ketoacyl synthetase (palmitate, n-C16:0) (EC 2.3.1.41, 2.3.1.85), encoded by (k141_139_24 and k141_139_28) or (k141_139_18 and k141_139_24 and k141_139_25) or (k141_139_22 and k141_139_24 and k141_139_25 and k141_139_28).

L-alpha-aminoadipic acid (L-AAA) biosynthesis
- 2-Oxoglutarate + L-Lysine <=> L 2 Aminoadipate 6 semialdehyde + L-Glutamate in the cytosol. R00457, no gene assigned.

Membrane Metabolism
- ATP + (R)-3-Hydroxybutanoate + 2 L-Lysine + 2 NADP+ + 3.5 O2 + Octanoyl-CoA (n-C8:0CoA) + Salicylate + L-Serine => ADP + Carboxymycobactin T (R=8 carbon, final carbon is carboxyl group) + CO2 + CoA + 5 H2O + 2 H+ + 2 NADPH + Phosphate in the cytosol. MCBTS3, encoded by k141_106_10.

Cysteine and methionine metabolism
- L-Methionine <=> D-Methionine in the cytosol. METRR, no gene assigned.

Terpenoid backbone biosynthesis
- CoA + (R)-mevalonate + NAD+ => 3 H+ + Hydroxymethylglutaryl CoA + NADH in the cytosol. MVNOR, no gene assigned.

Other
- H+ + Ammonia <=> Ammonium in the cytosol. Ammomnium proton dissociation, spontaneous (no gene).

Biomass and maintenance functions
- ATP + H2O => ADP + H+ + Phosphate in the cytosol. Nucleoside-triphosphatase (ATP) (EC 3.6.1.15, 3.6.1.3, 3.6.1.5, 3.6.1.8, 3.6.3.1, 3.6.3.10, 3.6.3.11, 3.6.3.12, 3.6.3.14, 3.6.3.15, 3.6.3.16, 3.6.3.17, 3.6.3.18, 3.6.3.19, 3.6.3.2, 3.6.3.20, 3.6.3.21, 3.6.3.22, 3.6.3.23, 3.6.3.24, 3.6.3.25, 3.6.3.26, 3.6.3.27, 3.6.3.28, 3.6.3.29, 3.6.3.3, 3.6.3.30, 3.6.3.31, 3.6.3.32, 3.6.3.33, 3.6.3.34, 3.6.3.35, 3.6.3.36, 3.6.3.37, 3.6.3.38, 3.6.3.39, 3.6.3.4, 3.6.3.40, 3.6.3.41, 3.6.3.42, 3.6.3.43, 3.6.3.44, 3.6.3.46, 3.6.3.47, 3.6.3.48, 3.6.3.49, 3.6.3.5, 3.6.3.50, 3.6.3.51, 3.6.3.52, 3.6.3.53, 3.6.3.54, 3.6.3.6, 3.6.3.7, 3.6.3.8, 3.6.3.9, 3.6.4.1, 3.6.4.10, 3.6.4.11, 3.6.4.12, 3.6.4.13, 3.6.4.2, 3.6.4.3, 3.6.4.4, 3.6.4.5, 3.6.4.6, 3.6.4.7, 3.6.4.8, 3.6.4.9), encoded by k141_116_17 or k141_139_4 or k141_46_26.
- ATP + H2O => ADP + H+ + Phosphate in the cytosol. ATP maintenance requirement (EC 3.6.1.15, 3.6.1.3, 3.6.1.5), no gene assigned.

Tryptophan metabolism
- 2 Oxoadipate + CoA + NAD+ => CO2 + Glutaryl-CoA mitochondria + NADH in the cytosol. ODH2E, no gene assigned.
- 2-Oxoglutarate + L-Tryptophan <=> L-Glutamate + Indolepyruvate in the cytosol. Tryptophan transaminase (EC 2.6.1.27), encoded by k141_183_17 or k141_183_43.

Valine, leucine and isoleucine degradation
- (S)-3-Methyl-2-oxopentanoate + CoA + NAD+ => 2-Methylbutanoyl-CoA + CO2 + NADH in the cytosol. 2-oxoisovalerate dehydrogenase (acylating; 3-methyl-2-oxopentanoate) (EC 1.2.1.25), no gene assigned.

TCA cycle
- ATP + Bicarbonate + Pyruvate => ADP + H+ + Oxaloacetate + Phosphate in the cytosol. Pyruvate carboxylase (EC 6.4.1.1), encoded by k141_139_21 or k141_46_71.

Aromatic Compounds Degradation, Phenylacetyl CoA Catabolom
- H2O + Phenethylamine + Pyrroloquinoline-quinone => Ammonium + Phenylacetaldehyde + Reduced pyrroloquinoline-quinone in the periplasm. Phenethylamine pqq  oxidoreductase  deaminating, no gene assigned.

Pantothenate and CoA biosynthesis
- H+ + N-Pantothenoylcysteine <=> CO2 + Pantetheine in the cytosol. PNCDC_1, no gene assigned.

Inorganic polyphosphates metabolism
- 47 GDP + Polyphosphate 50 => 47 GTP + Inorganic triphosphate in the cytosol. Polyphosphate utilization  GDP dependent, encoded by k141_47_10.
- 47 ATP + Inorganic triphosphate <=> 47 ADP + Polyphosphate 50 in the cytosol. Polyphosphate kinase  PolyP synthesis, encoded by k141_47_10.

CoA Biosynthesis
- D-4'-Phosphopantothenate + ATP + L-Cysteine => N-((R)-4-Phosphopantothenoyl)-L-cysteine + AMP + H+ + Diphosphate in the cytosol. 4'-Phosphopantothenate:L-cysteine ligase (EC 6.3.2.5), encoded by k141_46_32.

Translation
- Alpha-D-Ribose 5-phosphate + Uracil => H2O + Pseudouridine 5 phosphate in the cytosol. Pseudouridylate synthase, encoded by k141_183_30.

Raffinose Metabolism
- H2O + Raffinose => D-Fructose + Melibiose in the cytosol. Raffinose hydrolyzing enzyme (EC 3.2.1.26), encoded by k141_169_6 or k141_170_5.

Alternate Carbon source
- H2O + Raffinose => D-Fructose + Melibiose in the periplasm. Raffinose hydrolase (EC 3.2.1.26), encoded by k141_170_5.

Oxidoreduction of electron transfer metabolites
- H+ + NADPH + Succinyl-CoA <=> CoA + NADP+ + Succinic semialdehyde in the cytosol. Succinyl-coA reductase (NADPH) (EC 1.2.1.76), encoded by k141_106_41.

Thiamine metabolism
- H2O + Thiamin monophosphate => Phosphate + Thiamin in the cytosol. Thiamin phosphatase (EC 3.1.3.2), no gene assigned.
- ATP + Thiamin => AMP + H+ + Thiamine diphosphate in the cytosol. Thiamine diphosphokinase (EC 2.7.6.2), encoded by k141_46_24.

Aminosugar metabolism
- H2O + UDP-N-acetyl-D-glucosamine <=> N-Acetyl-D-mannosamine + H+ + UDP in the cytosol. UDP-N-acetyl-D-glucosamine 2-epimerase (Hydrolysis) (EC 3.2.1.183, 5.1.3.14, 5.1.3.7), encoded by k141_131_2 or k141_166_71.
- UDP-N-acetyl-D-glucosamine <=> UDP-N-acetyl-D-galactosamine in the cytosol. UDP-N-acetylglucosamine 4-epimerase (EC 5.1.3.2, 5.1.3.7), encoded by k141_74_8.

Amino sugar and nucleotide sugar metabolism
- H+ + NADH + UDP-N-acetyl-3-O-(1-carboxyvinyl)-D-glucosamine => NAD+ + UDP-N-acetylmuramate in the cytosol. UAGHD, encoded by k141_187_25.